Mada85 (Talon-Jost/SynCom): tRNA charging
Organism: an organism or community that the file does not name
20 reactions and 20 genes.

1. L-Tyrosine:tRNA(Tyr) ligase (AMP-forming), EC 6.1.1.1
   ATP + L-Tyrosine + tRNA(Tyr) ⇌ PPi + H+ + AMP + L-Tyrosyl-tRNA(Tyr)  (cytosol)
   Genes: gnl_DSMZ_unitig_0_quiver_consensus_1890793_1889582

2. L-Alanine:tRNA(Ala) ligase (AMP-forming), EC 6.1.1.7
   ATP + L-Alanine + tRNA(Ala) ⇌ PPi + H+ + AMP + L-Alanyl-tRNA  (cytosol)
   Genes: gnl_DSMZ_unitig_0_quiver_consensus_1859427_1856935

3. L-Arginine:tRNA(Arg) ligase (AMP-forming), EC 6.1.1.19
   ATP + L-Arginine + tRNA(Arg) ⇌ PPi + H+ + AMP + L-Arginyl-tRNA  (cytosol)
   Genes: gnl_DSMZ_unitig_0_quiver_consensus_831292_832932

4. L-Asparagine:tRNA(Asn) ligase (AMP-forming), EC 6.1.1.22
   ATP + L-Asparagine + tRNA(Asn) ⇌ PPi + H+ + AMP + Asn-tRNA(Asn)  (cytosol)

5. L-Cysteine:tRNA(Cys) ligase (AMP-forming), EC 6.1.1.16
   ATP + L-Cysteine + tRNA(Cys) ⇌ PPi + H+ + AMP + L-Cysteinyl-tRNA(Cys)  (cytosol)
   Genes: gnl_DSMZ_unitig_0_quiver_consensus_1674709_1673471 or gnl_DSMZ_unitig_0_quiver_consensus_318833_320248

6. L-Glutamine:tRNA(Gln) ligase (AMP-forming), EC 6.1.1.18
   ATP + L-Glutamine + tRNA(Gln) ⇌ PPi + H+ + AMP + Gln-tRNA(Gln)  (cytosol)

7. Glycine:tRNA(Gly) ligase (AMP-forming), EC 6.1.1.14
   ATP + Glycine + tRNA(Gly) → PPi + H+ + AMP + Glycyl-tRNA(Gly)  (cytosol)
   Genes: gnl_DSMZ_unitig_0_quiver_consensus_1980400_1978997

8. L-Histidine:tRNA(His) ligase (AMP-forming), EC 6.1.1.21
   ATP + L-Histidine + tRNA(His) ⇌ PPi + H+ + AMP + L-Histidyl-tRNA(His)  (cytosol)
   Genes: gnl_DSMZ_unitig_0_quiver_consensus_1532117_1533445

9. L-Isoleucine:tRNA(Ile) ligase (AMP-forming), EC 6.1.1.5
   ATP + L-Isoleucine + tRNA(Ile) → PPi + H+ + AMP + L-Isoleucyl-tRNA(Ile)  (cytosol)
   Genes: gnl_DSMZ_unitig_0_quiver_consensus_2147687_2144430

10. L-Leucine:tRNA(Leu) ligase (AMP-forming), EC 6.1.1.4
   ATP + L-Leucine + tRNA(Leu) ⇌ PPi + H+ + AMP + L-Leucyl-tRNA  (cytosol)
   Genes: gnl_DSMZ_unitig_0_quiver_consensus_1123965_1126862

11. L-Methionine:tRNAMet ligase (AMP-forming), EC 6.1.1.10
   ATP + L-Methionine + tRNA(Met) ⇌ PPi + H+ + AMP + L-Methionyl-tRNA  (cytosol)
   Genes: gnl_DSMZ_unitig_0_quiver_consensus_2622861_2621116

12. L-Phenylalanine:tRNA(Ala) ligase (AMP-forming), EC 6.1.1.20
   ATP + L-Phenylalanine + tRNA(Phe) ⇌ PPi + H+ + AMP + L-Phenylalanyl-tRNA(Phe)  (cytosol)
   Genes: gnl_DSMZ_unitig_0_quiver_consensus_1902155_1899708 and gnl_DSMZ_unitig_0_quiver_consensus_1903141_1902170

13. L-Proline:tRNA(Pro) ligase (AMP-forming), EC 6.1.1.15
   ATP + L-Proline + tRNA(Pro) ⇌ PPi + 2 H+ + AMP + L-Prolyl-tRNA(Pro)  (cytosol)
   Genes: gnl_DSMZ_unitig_0_quiver_consensus_1056659_1058422

14. L-Serine:tRNA(Ser) ligase (AMP-forming), EC 6.1.1.11
   ATP + L-Serine + tRNA(Ser) ⇌ PPi + 2 H+ + AMP + L-Seryl-tRNA(Ser)  (cytosol)
   Genes: gnl_DSMZ_unitig_0_quiver_consensus_203908_205203

15. L-Threonine:tRNA(Thr) ligase (AMP-forming), EC 6.1.1.3
   ATP + L-Threonine + tRNA(Thr) ⇌ PPi + 2 H+ + AMP + L-Threonyl-tRNA(Thr)  (cytosol)
   Genes: gnl_DSMZ_unitig_0_quiver_consensus_1509806_1511767

16. L-Tryptophan -tRNA(Trp) ligase (AMP-forming), EC 6.1.1.2
   ATP + L-Tryptophan + tRNA(Trp) → PPi + H+ + AMP + L-Tryptophanyl-tRNA(Trp)  (cytosol)
   Genes: gnl_DSMZ_unitig_0_quiver_consensus_2424814_2423831

17. L-Valine:tRNAVal ligase (AMP-forming), EC 6.1.1.9
   ATP + L-Valine + tRNA(Val) ⇌ PPi + H+ + AMP + L-Valyl-tRNA(Val)  (cytosol)
   Genes: gnl_DSMZ_unitig_0_quiver_consensus_2151780_2154305

18. L-Aspartate:tRNA(Asp) ligase (AMP-forming), EC 6.1.1.23
   ATP + L-Aspartate + tRNA(Asp) ⇌ PPi + H+ + AMP + L-Aspartyl-tRNA(Asp)  (cytosol)
   Genes: gnl_DSMZ_unitig_0_quiver_consensus_1868968_1867187

19. L-Glutamate:tRNA(Glu) ligase (AMP-forming), EC 6.1.1.17
   ATP + L-Glutamate + tRNA-Glu → PPi + H+ + AMP + L-Glutamyl-tRNA-Glu  (cytosol)
   Genes: gnl_DSMZ_unitig_0_quiver_consensus_957369_958868

20. Lysyl-tRNA synthetase, EC 6.1.1.6
   ATP + L-Lysine + tRNA(Lys) ⇌ PPi + H+ + AMP + L-Lysine-tRNA (Lys)  (cytosol)
   Genes: gnl_DSMZ_unitig_0_quiver_consensus_2690927_2689440

Genes: gnl_DSMZ_unitig_0_quiver_consensus_1890793_1889582, gnl_DSMZ_unitig_0_quiver_consensus_1859427_1856935, gnl_DSMZ_unitig_0_quiver_consensus_831292_832932, gnl_DSMZ_unitig_0_quiver_consensus_1674709_1673471, gnl_DSMZ_unitig_0_quiver_consensus_318833_320248, gnl_DSMZ_unitig_0_quiver_consensus_1980400_1978997, gnl_DSMZ_unitig_0_quiver_consensus_1532117_1533445, gnl_DSMZ_unitig_0_quiver_consensus_2147687_2144430, gnl_DSMZ_unitig_0_quiver_consensus_1123965_1126862, gnl_DSMZ_unitig_0_quiver_consensus_2622861_2621116, gnl_DSMZ_unitig_0_quiver_consensus_1902155_1899708, gnl_DSMZ_unitig_0_quiver_consensus_1903141_1902170, gnl_DSMZ_unitig_0_quiver_consensus_1056659_1058422, gnl_DSMZ_unitig_0_quiver_consensus_203908_205203, gnl_DSMZ_unitig_0_quiver_consensus_1509806_1511767, gnl_DSMZ_unitig_0_quiver_consensus_2424814_2423831, gnl_DSMZ_unitig_0_quiver_consensus_2151780_2154305, gnl_DSMZ_unitig_0_quiver_consensus_1868968_1867187, gnl_DSMZ_unitig_0_quiver_consensus_957369_958868, gnl_DSMZ_unitig_0_quiver_consensus_2690927_2689440